One subsystem of Clostridium bartlettii DSM 16795 (cgj-tang/MAMBO_MCMC_run), a genome-scale metabolic model of Intestinibacter bartlettii DSM 16795: 5 reactions and 11 genes.
The model file names no subsystems; reactions are grouped by the subsystem or pathway that their identifiers have in BiGG, VMH, KEGG or MetaCyc, so a group may be only a fragment of its pathway.

1. S-adenosylhomocysteine nucleosidase reversible, EC 3.2.2.9
   S-Adenosyl-L-homocysteine + H2O <=> Adenine + S-Ribosyl-L-homocysteine  (cytosol)
   Genes: 0000000.0.peg.2624 or 0000000.0.peg.798

2. 5-MethyltetrahydrofolateL-homocysteine S-methyltransferase, EC 2.1.1.13
   5-Methyltetrahydrofolate + L-homocysteine <=> H+ + L-methionine + 5,6,7,8-Tetrahydrofolate  (cytosol)
   Genes: 445973.7.peg.176

3. Serine acetyltransferase (EC 2.3.1.30)
   Acetyl-CoA + L-serine => O-Acetyl-L-serine + CoA  (cytosol)
   Genes: 445973.7.peg.1249 or 445973.7.peg.1823 or 445973.7.peg.1922 or 445973.7.peg.331 or 445973.7.peg.660

4. cysteine synthase (Thiosulfate), EC 2.5.1.47
   O-Acetyl-L-serine + Reduced thioredoxin + thiosulfate(2-) <=> acetate + L-cysteine + H+ + Sulfite + Oxidized thioredoxin  (cytosol)
   Genes: 445973.7.peg.1923 or 445973.7.peg.527

5. L-serine ammonia-lyase Glycine, serine and threonine metabolism EC:4.3.1.17
   L-serine => Ammonium + pyruvate  (cytosol)
   Genes: 0000000.0.peg.335

Genes: 0000000.0.peg.2624, 0000000.0.peg.798, 445973.7.peg.1923, 445973.7.peg.527, 445973.7.peg.176, 445973.7.peg.1249, 445973.7.peg.1823, 445973.7.peg.1922, 445973.7.peg.331, 445973.7.peg.660, 0000000.0.peg.335

Subsystem: Methionine and cysteine metabolism